Oscillatoria-nigro-viridis (paromita98/RECONSTRUCTION-OF-GENOME-SCALE-METABOLIC-MODEL): TCA cycle V (2-oxoglutarate synthase)
Organism: an organism or community that the file does not name
25 reactions and 6 genes.

reaction | equation | compartment | EC | gene rule | PMID
rxn00248_c0: (S)-malate:NAD+ oxidoreductase | NAD + L-Malate <-> H+ + NADH + Oxaloacetate | cytosol | 1.1.1.37 | NC_019729_1_5493174_5493995 | -
rxn00256_c0: acetyl-CoA:oxaloacetate C-acetyltransferase (thioester-hydrolysing) | H2O + Acetyl-CoA + Oxaloacetate -> H+ + CoA + Citrate | cytosol | 2.3.3.3, 2.3.3.16, 2.3.3.1, 4.1.3.7 | NC_019729_1_2637468_2636383 | -
rxn00973_c0: citrate hydroxymutase | Citrate <-> Isocitrate | cytosol | 4.2.1.3, 4.2.1.4 | NC_019729_1_5505146_5507746 | -
rxn00198_c0: Isocitrate:NADP+ oxidoreductase (decarboxylating) | NADP + Isocitrate -> CO2 + 2-Oxoglutarate + NADPH | cytosol | 1.1.1.42 | NC_019729_1_5228460_5229875 | -
rxn01387_c0: Isocitrate:NADP+ oxidoreductase (decarboxylating) | NADP + Isocitrate <-> H+ + NADPH + Oxalosuccinate | cytosol | 1.1.1.42 | NC_019729_1_5228460_5229875 | -
rxn00199_c0: oxalosuccinate carboxy-lyase (2-oxoglutarate-forming) | H+ + Oxalosuccinate -> CO2 + 2-Oxoglutarate | cytosol | 1.1.1.42 | NC_019729_1_5228460_5229875 | -
rxn15278_c0: Isocitrate:NADP+ oxidoreductase | NADP + D-threo-Isocitric acid <-> H+ + NADPH + Oxalosuccinate | cytosol | 1.1.1.42 | NC_019729_1_5228460_5229875 | -
rxn15279_c0: Isocitrate:NADP+ oxidoreductase | NADP + D-erythro-Isocitric acid <-> H+ + NADPH + Oxalosuccinate | cytosol | 1.1.1.42 | NC_019729_1_5228460_5229875 | -
rxn01388_c0: isocitrate hydro-lyase (cis-aconitate-forming) | Isocitrate <-> H2O + cis-Aconitate | cytosol | 4.2.1.3, 4.2.1.4 | NC_019729_1_5505146_5507746 | -
rxn00974_c0: citrate hydro-lyase (cis-aconitate-forming) | Citrate <-> H2O + cis-Aconitate | cytosol | 4.2.1.3, 4.2.1.4 | NC_019729_1_5505146_5507746 | -
rxn15280_c0: isocitrate hydro-lyase (cis-aconitate-forming) | D-threo-Isocitric acid <-> H2O + cis-Aconitate | cytosol | 4.2.1.3, 4.2.1.4 | NC_019729_1_5505146_5507746 | -
rxn15281_c0: isocitrate hydro-lyase (cis-aconitate-forming) | D-erythro-Isocitric acid <-> H2O + cis-Aconitate | cytosol | 4.2.1.3, 4.2.1.4 | NC_019729_1_5505146_5507746 | -
rxn15171_c0: citrate hydroxymutase | Citrate <-> D-threo-Isocitric acid | cytosol | 4.2.1.3, 4.2.1.4 | NC_019729_1_5505146_5507746 | -
rxn15022_c0: Isocitrate:NADP+ oxidoreductase (decarboxylating) | NADP + D-threo-Isocitric acid -> CO2 + 2-Oxoglutarate + NADPH | cytosol | 1.1.1.42 | NC_019729_1_5228460_5229875 | -
rxn15172_c0: citrate hydroxymutase | Citrate <-> D-erythro-Isocitric acid | cytosol | 4.2.1.3, 4.2.1.4 | NC_019729_1_5505146_5507746 | -
rxn15023_c0: Isocitrate:NADP+ oxidoreductase (decarboxylating) | NADP + D-erythro-Isocitric acid -> CO2 + 2-Oxoglutarate + NADPH | cytosol | 1.1.1.42 | NC_019729_1_5228460_5229875 | -
rxn00799_c0: (S)-malate hydro-lyase (fumarate-forming) | L-Malate <-> H2O + Fumarate | cytosol | 4.2.1.2 | NC_019729_1_2563492_2564862 | -
rxn08527_c0: fumarate reductase | Fumarate + Menaquinol 8 -> Succinate + Menaquinone 8 | cytosol | 1.3.5.1 | - | -
rxn00285_c0: Succinate:CoA ligase (ADP-forming) | ATP + CoA + Succinate <-> Phosphate + ADP + Succinyl-CoA | cytosol | 6.2.1.5 | - | -
rxn09272_c0: fumarate reductase complex (i.e. FRD, involved in anaerobic respiration, repressed in aerobic respiration) | Succinate + Ubiquinone-8 -> Fumarate + Ubiquinol-8 | cytosol | 1.3.5.1 | NC_019729_1_870793_869066 | -
rxn08528_c0: fumarate reductase | Fumarate + 2-Demethylmenaquinol 8 -> Succinate + 2-Demethylmenaquinone 8 | cytosol | 1.3.5.1 | - | -
rxn09417_c0: Succinic dehydrogenase | Succinate + Ubiquinone-6 -> Fumarate + Ubiquinol-6 | cytosol | 1.3.5.1 | NC_019729_1_870793_869066 | -
rxn13706_c0: succinate dehydrogenase (menaquinol 7:0 proton) | Fumarate [cytosol] + mql7 [extracellular space] <-> Succinate [cytosol] + Menaquinone 7 [extracellular space] | several | 1.3.5.1 | - | -
rxn13707_c0: succinate dehydrogenase (methylmenaquinol 7: 0proton) | Fumarate [cytosol] + methymenaquinol 7 [extracellular space] -> Succinate [cytosol] + methylmenaquinone 7 [extracellular space] | several | 1.3.5.1 | - | -
rxn01731_c0: Itaconate:CoA ligase (ADP-forming) | H+ + ATP + CoA + Itaconate <-> Phosphate + ADP + Itaconyl-CoA | cytosol | 6.2.1.5 | - | -